Glycerolipid metabolism in Helicobacter pylori (strain 908)
Subsystem of Path2Models BMID000000142640, a genome-scale metabolic model of Helicobacter pylori (strain 908). It holds 4 reactions and 4 genes.
The model assigns no subsystems; reactions are grouped by the KEGG pathway of their KEGG reaction, so a group may be only a fragment of its pathway. Arrows are two-way because the pipeline did not curate directions.

reaction | equation | compartment | EC | gene rule | PMID
MNXR7806_i: acyl-CoA:1-acyl-sn-glycerol-3-phosphate 2-O-acyltransferase | a 1,2-diacylglycerol-3-phosphate + CoA <-> 1-acyl-sn-glycerol 3-phosphate + acyl-CoA | intracellular | 2.3.1.51 | hp908_1351 | -
MNXR6027_i: acyl-CoA:sn-glycerol-3-phosphate 1-O-acyltransferase | CoA + 1-acyl-sn-glycerol 3-phosphate <-> acyl-CoA + sn-glycerol 3-phosphate(2-) | intracellular | 2.3.1.15 | hp908_0210 or hp908_1495 | -
MNXR1417_i: ATP:1,2-diacylglycerol 3-phosphotransferase | H(+) + a 1,2-diacylglycerol-3-phosphate + ADP <-> ATP + 1,2-diacyl-sn-glycerol | intracellular | 2.7.1.107 | hp908_0710 | -
MNXR4097_i: 1,2-diacyl-sn-glycerol 3-phosphate phosphohydrolase | 1,2-diacyl-sn-glycerol + phosphate <-> a 1,2-diacylglycerol-3-phosphate + H2O | intracellular | 3.1.3.4, 3.1.3.81 | hp908_0710 | -